2014_08_21_two_models (marichards/methanococcus): genome-scale metabolic model of an organism or community that the file does not name
File 2014_08_21_two_models.mat in the GitHub repository marichards/methanococcus.
M_maripaludis_probanno.xml

The model has 737 reactions, 742 metabolites and 458 genes. Metabolites by compartment: cytosol 701, extracellular space 41.
The model file names no subsystems; reactions are grouped by the subsystem or pathway that their identifiers have in BiGG, VMH, KEGG or MetaCyc, so a group may be only a fragment of its pathway.

Subsystems (reactions, genes):
- Reactions with no subsystem: 207, 107
- Transport: 45, 66
- Exchange and demand reactions: 45, 0
- Porphyrin and chlorophyll metabolism: 41, 30
- Purine metabolism: 31, 24
- Pyrimidine metabolism: 28, 24
- Phenylalanine, tyrosine and tryptophan biosynthesis: 19, 17
- Glycine, serine and threonine metabolism: 18, 14
- Lipopolysaccharide biosynthesis: 18, 4
- Cysteine and methionine metabolism: 17, 14
- Methane metabolism: 15, 28
- Ubiquinone and other terpenoid-quinone biosynthesis: 15, 8
- Valine, leucine and isoleucine biosynthesis: 14, 10
- Glycolysis / Gluconeogenesis: 14, 16
- Arginine and proline metabolism: 12, 8
- Pantothenate and CoA biosynthesis: 11, 9
- Alanine, aspartate and glutamate metabolism: 10, 15
- Histidine metabolism: 10, 12
- Terpenoid backbone biosynthesis: 10, 5
- Riboflavin metabolism: 9, 4
- Nicotinate and nicotinamide metabolism: 9, 6
- Lysine biosynthesis: 9, 5
- Amino sugar and nucleotide sugar metabolism: 8, 5
- Folate biosynthesis: 7, 3
- Citrate cycle (TCA cycle): 7, 8
- Thiamine metabolism: 6, 4
- Glutathione metabolism: 6, 6
- Pentose phosphate pathway: 5, 6
- Peptidoglycan biosynthesis: 4, 4
- Propanoate metabolism: 4, 1
- Biotin metabolism: 4, 4
- Streptomycin biosynthesis: 4, 2
- Valine, leucine and isoleucine degradation: 3, 1
- Vitamin B6 metabolism: 3, 3
- Nitrogen metabolism: 3, 8
- One carbon pool by folate: 3, 1
- D-Glutamine and D-glutamate metabolism: 3, 0
- Lysine degradation: 2, 1
- superpathway of chorismate metabolism: 2, 1
- D-Alanine metabolism: 2, 1
- Glycerolipid metabolism: 2, 1
- Glyoxylate and dicarboxylate metabolism: 2, 6
- Pyruvate metabolism: 2, 2
- long-chain fatty acid activation: 2, 1
- Pentose and glucuronate interconversions: 2, 2
- Fructose and mannose metabolism: 2, 3
- Fatty acid biosynthesis: 2, 2
- Phenylalanine metabolism: 2, 4
- Lipid A-core biosynthesis (E. coli K-12): 2, 0
- Taurine and hypotaurine metabolism: 2, 0
- beta-Alanine metabolism: 2, 1
- coenzyme M biosynthesis I: 2, 0
- Benzoate degradation: 1, 2
- Selenocompound metabolism: 1, 1
- Butanoate metabolism: 1, 1
- Carbon fixation in photosynthetic organisms: 1, 2
- superpathway of purine nucleotides de novo biosynthesis II: 1, 1
- superpathway of histidine, purine, and pyrimidine biosynthesis: 1, 2
- Synthesis and degradation of ketone bodies: 1, 1
- Galactose metabolism: 1, 1
- Polyketide sugar unit biosynthesis: 1, 1
- aerobic respiration I (cytochrome c): 1, 2
- enterobacterial common antigen biosynthesis: 1, 1
- rubber biosynthesis: 1, 1
- Carbon fixation pathways in prokaryotes: 1, 2
- (aminomethyl)phosphonate degradation: 1, 1
- aminopropanol phosphate biosynthesis II: 1, 0
- Tropane, piperidine and pyridine alkaloid biosynthesis: 1, 0
- Sulfur metabolism: 1, 1
- heptadecane biosynthesis: 1, 0
- L-lysine biosynthesis I: 1, 1
- L-isoleucine degradation I: 1, 1
- L-leucine degradation I: 1, 0
- Glycerophospholipid metabolism: 1, 0
- superpathway of (Kdo)2-lipid A biosynthesis: 1, 1
- ophiobolin F biosynthesis: 1, 1
- Fatty Acid Degradation: 1, 1
- Exchange: 1, 0
- ATP biosynthesis: 1, 9
- glycolysis V (Pyrococcus): 1, 1
- mixed acid fermentation: 1, 1
- superpathway of branched chain amino acid biosynthesis: 1, 1

Biomass reaction GramNegativeBiomass auto biomass: 0.246697 L-Arginine + 0.00309647 CoA + 0.127801 L-Methionine + 35.5403 H2O + 0.427934 L-Alanine + 0.211073 L-Threonine + 0.00309647 NADP + 0.00309647 Mg + 0.00309647 Menaquinone_8 + 0.00309647 NAD + 0.00309647 Riboflavin + 40.1102 ATP + 0.200831 L-Aspartate + 0.50987 Glycine + 0.285438 L-Lysine + 0.179456 L-Serine + 0.00309647 Siroheme + 0.00309647 Fe2 + 0.0841036 CTP + 0.135407 GTP + 0.00309647 Putrescine + 0.00309647 Spermidine + 0.219088 L-Glutamate + 0.219088 L-Glutamine + 0.0214393 dATP + 0.0761465 L-Cysteine + 0.0214393 TTP + 0.375389 L-Leucine + 0.00309647 K + 0.00309647 S-Adenosyl-L-methionine + Protein_biosynthesis + 0.0908319 UTP + 0.120677 L-Tyrosine + DNA_replication + 0.00309647 Co2 + 0.200831 L-Asparagine + 0.00309647 FAD + 0.00309647 Ubiquinone-8 + 0.0250106 Bactoprenyl_diphosphate + 0.0472019 L-Tryptophan + 0.0106076 dCTP + 0.00309647 Pyridoxal_phosphate + 0.184355 L-Proline + 0.00309647 TPP + RNA_transcription + 0.241799 L-Isoleucine + 0.154519 L-Phenylalanine + 0.0106076 dGTP + 0.0792636 L-Histidine + 0.00309647 Cl- + 0.352233 L-Valine + 0.00309647 Sulfate + 0.00309647 2-Demethylmenaquinone_8 + 0.00309647 fe3 + 0.0250106 Peptidoglycan_polymer_n_subunits + 0.010648 Isoheptadecanoylcardiolipin_B._subtilis + 0.010648 Stearoylcardiolipin_B._subtilis + 0.010648 Diisoheptadecanoylphosphatidylethanolamine + 0.010648 Diisoheptadecanoylphosphatidylglycerol + 0.00309647 GSH + 0.010648 Dianteisoheptadecanoylphosphatidylethanolamine + 0.00309647 Ca2 + 0.010648 Dianteisoheptadecanoylphosphatidylglycerol + 0.00309647 5-Methyltetrahydrofolate + 0.00309647 Tetrahydrofolate + 0.0250106 core_oligosaccharide_lipid_A + 0.010648 Phosphatidylglycerol_dioctadecanoyl + 0.00309647 Calomide + 0.010648 Anteisoheptadecanoylcardiolipin_B._subtilis + 0.00309647 ACP + 0.010648 phosphatidylethanolamine_dioctadecanoyl + 0.00309647 10-Formyltetrahydrofolate + 0.00309647 Heme => 40 H + 39.9969 Phosphate + 40 ADP + 0.484612 PPi + 0.00309647 Dimethylbenzimidazole + 0.00309647 apo-ACP + Biomass + 0.0250106 Peptidoglycan_polymer_n-1_subunits + 0.00309647 Cobinamide